One subsystem of Path2Models BMID000000141335, a genome-scale metabolic model of Lactobacillus reuteri (strain JCM 1112): 2 reactions and 3 genes.
The model assigns no subsystems; reactions are grouped by the KEGG pathway of their KEGG reaction, so a group may be only a fragment of its pathway. Arrows are two-way because the pipeline did not curate directions.

- H(+) + NADH(2-) + acetyl-CoA(4-) <=> CoA + acetaldehyde + NAD(+) in the intracellular. acetaldehyde:NAD+ oxidoreductase (CoA-acetylating) (EC 1.2.1.10), encoded by LAR_0310 or MetaCyc_GHNR_329_MONOMER. KEGG R00228.
- (3E)-2-oxohex-3-enedioate <=> (3E)-2-oxohex-3-enedioate in the intracellular. R03966 (EC 5.3.2.-, 5.3.2.6), encoded by LAR_1013. KEGG R03966.

Subsystem: Dioxin degradation